One subsystem of E. coli iJR904 (bioasp/meneco-pp), a genome-scale metabolic model of an organism or community that the file does not name: 12 reactions.
The model file names no subsystems; reactions are grouped by the subsystem or pathway that their identifiers have in BiGG, VMH, KEGG or MetaCyc, so a group may be only a fragment of its pathway.

- ATP C10H12N5O13P3 + D-Glycero-D-manno-heptose 1-phosphate + H+ -> Diphosphate + adphep-DD in the cytosol. D-glycero-D-manno-hepose 1-phosphate adenyltransferase (EC 2.7.7.70), no gene assigned.
- adphep-DD -> adphep-LD in the cytosol. ADP-D-glycero-D-manno-heptose epimerase (EC 5.1.3.20), no gene assigned.
- D-Arabinose 5-phosphate + H2O + Phosphoenolpyruvate -> 3-Deoxy-D-manno-octulosonate 8-phosphate + Phosphate in the cytosol. 3-deoxy -D-manno-octulosonic -acid 8-phosphate synthase (EC 2.5.1.55), no gene assigned.
- H2O + 3-Deoxy-D-manno-octulosonate 8-phosphate -> Phosphate + 3-Deoxy-D-manno-2-octulosonate in the cytosol. 3-deoxy-manno-octulosonate-8-phosphatase (EC 3.1.3.45), no gene assigned.
- CTP C9H12N3O14P3 + 3-Deoxy-D-manno-2-octulosonate -> CMP-3-deoxy-D-manno-octulosonate + Diphosphate in the cytosol. 3-deoxy-manno-octulosonate cytidylyltransferase (EC 2.7.7.38), no gene assigned.
- CMP-3-deoxy-D-manno-octulosonate + KDO-lipid IV(A) -> H+ + KDO(2)-lipid IV(A) + CMP C9H12N3O8P in the cytosol. 3-deoxy-D-manno-octulosonic acid transferase (EC 2.4.99.13), no gene assigned.
- Dodecanoyl-ACP (n-C12:0ACP) + KDO(2)-lipid IV(A) -> ACP + KDO(2)-lipid IV(A) with laurate in the cytosol. Endotoxin Synthesis (lauroyl transferase) (EC 2.3.1.241), no gene assigned.
- Cis-hexadec-9-enoyl-[acyl-carrier protein] (n-C16:1) + KDO(2)-lipid IV(A) -> ACP + KDO(2)-lipid IV(A) with palmitoleoyl in the cytosol. Endotoxin Synthesis (palmitoleoyl ACP), no gene assigned.
- KDO(2)-lipid IV(A) with palmitoleoyl + Myristoyl-ACP (n-C14:0ACP) -> Cold adapted KDO(2)-lipid (A) + ACP in the cytosol. Endotoxin Synthesis (myristoyl transferase), no gene assigned.
- 2,3-Bis(3-hydroxytetradecanoyl)-beta-D-glucosaminyl 1-phosphate + UDP-2,3-bis(3-hydroxytetradecanoyl)glucosamine -> H+ + Lipid A Disaccharide + UDP C9H11N2O12P2 in the cytosol. Lipid A disaccaride synthase (EC 2.4.1.182), no gene assigned.
- Sedoheptulose 7-phosphate -> D-Glycero-D-manno-heptose 7-phosphate in the cytosol. Sedoheptulose 7-phosphate isomerase (EC 5.3.1.28), no gene assigned.
- ATP C10H12N5O13P3 + D-Glycero-D-manno-heptose 7-phosphate -> ADP C10H12N5O10P2 + H+ + D-Glycero-D-manno-heptose 1,7-bisphosphate in the cytosol. D-glycero-D-manno-heptose 7-phosphate kinase, no gene assigned.

Subsystem: Lipopolysaccharide Biosynthesis / Recycling